A KEGG organism pathway
Organism: Helicobacter ailurogastricus (Prokaryotes > Bacteria > Campylobacterota > Helicobacter)
Derived from the reference map by orthology, which does not show that the pathway is active here.

[Reaction sequence 1]
(1) D-Fructose 6-phosphate => D-Glucosamine 6-phosphate. L-Glutamine + D-Fructose 6-phosphate <=> L-Glutamate + D-Glucosamine 6-phosphate (R00768, EC 2.6.1.16). Catalysed by glutamine---fructose-6-phosphate transaminase (isomerizing): glmS (ASB7_12270).
(2) D-Glucosamine 6-phosphate => alpha-D-Glucosamine 1-phosphate. alpha-D-Glucosamine 1-phosphate <=> D-Glucosamine 6-phosphate (R02060, EC 5.4.2.10). Catalysed by phosphoglucosamine mutase: glmM (ASB7_06670).
(3) alpha-D-Glucosamine 1-phosphate => N-Acetyl-alpha-D-glucosamine 1-phosphate. Acetyl-CoA + alpha-D-Glucosamine 1-phosphate <=> CoA + N-Acetyl-alpha-D-glucosamine 1-phosphate (R05332, EC 2.3.1.157). Catalysed by bifunctional UDP-N-acetylglucosamine pyrophosphorylase / glucosamine-1-phosphate N-acetyltransferase: glmU (ASB7_05290).
(4) N-Acetyl-alpha-D-glucosamine 1-phosphate => UDP-N-acetyl-alpha-D-glucosamine. UTP + N-Acetyl-alpha-D-glucosamine 1-phosphate <=> Diphosphate + UDP-N-acetyl-alpha-D-glucosamine (R00416, EC 2.7.7.23). Catalysed by bifunctional UDP-N-acetylglucosamine pyrophosphorylase / glucosamine-1-phosphate N-acetyltransferase: glmU.
(5) UDP-N-acetyl-alpha-D-glucosamine => UDP-N-acetyl-3-(1-carboxyvinyl)-D-glucosamine. Phosphoenolpyruvate + UDP-N-acetyl-alpha-D-glucosamine <=> UDP-N-acetyl-3-(1-carboxyvinyl)-D-glucosamine + Orthophosphate (R00660, EC 2.5.1.7). Catalysed by UDP-N-acetylglucosamine 1-carboxyvinyltransferase: murA (ASB7_05520).
(6) UDP-N-acetyl-3-(1-carboxyvinyl)-D-glucosamine => UDP-N-acetylmuramate. UDP-N-acetylmuramate + NAD+ <=> UDP-N-acetyl-3-(1-carboxyvinyl)-D-glucosamine + NADH + H+ (R03191, EC 1.3.1.98). Catalysed by UDP-N-acetylmuramate dehydrogenase: murB (ASB7_07370). Alternatively: UDP-N-acetylmuramate + NADP+ <=> UDP-N-acetyl-3-(1-carboxyvinyl)-D-glucosamine + NADPH + H+ (R03192, EC 1.3.1.98). Catalysed by UDP-N-acetylmuramate dehydrogenase: murB.

[Reaction sequence 2]
(1) Sedoheptulose 7-phosphate <=> D-glycero-beta-D-manno-Heptose 7-phosphate (R05645, EC 5.3.1.28). Catalysed by D-sedoheptulose 7-phosphate isomerase: gmhA (ASB7_05390).
(2) D-glycero-beta-D-manno-Heptose 7-phosphate => D-glycero-beta-D-manno-Heptose 1,7-bisphosphate. ATP + D-glycero-beta-D-manno-Heptose 7-phosphate <=> ADP + D-glycero-beta-D-manno-Heptose 1,7-bisphosphate (R05646, EC 2.7.1.167). Catalysed by D-beta-D-heptose 7-phosphate kinase / D-beta-D-heptose 1-phosphate adenosyltransferase: hldE (ASB7_05400).
(3) D-glycero-beta-D-manno-Heptose 1,7-bisphosphate => D-glycero-beta-D-manno-Heptose 1-phosphate. D-glycero-beta-D-manno-Heptose 1,7-bisphosphate + H2O <=> D-glycero-beta-D-manno-Heptose 1-phosphate + Orthophosphate (R05647, EC 3.1.3.82). Catalysed by D-glycero-D-manno-heptose 1,7-bisphosphate phosphatase: gmhB (ASB7_05430).
(4) D-glycero-beta-D-manno-Heptose 1-phosphate => ADP-D-glycero-beta-D-manno-heptose. ATP + D-glycero-beta-D-manno-Heptose 1-phosphate <=> Diphosphate + ADP-D-glycero-beta-D-manno-heptose (R05644, EC 2.7.7.70). Catalysed by D-beta-D-heptose 7-phosphate kinase / D-beta-D-heptose 1-phosphate adenosyltransferase: hldE.
(5) ADP-D-glycero-beta-D-manno-heptose <=> ADP-L-glycero-beta-D-manno-heptose (R05176, EC 5.1.3.20). Catalysed by ADP-L-glycero-D-manno-heptose 6-epimerase: ASB7_05420.

[Reaction sequence 3]
(1) alpha-D-Glucose => alpha-D-Glucose 6-phosphate. ATP + alpha-D-Glucose <=> ADP + alpha-D-Glucose 6-phosphate (R01786, EC 2.7.1.2). Catalysed by glucokinase: glk (ASB7_14470).
(2) alpha-D-Glucose 6-phosphate => D-Glucose 1-phosphate. D-Glucose 1-phosphate <=> alpha-D-Glucose 6-phosphate (R00959, EC 5.4.2.2). Catalysed by phosphomannomutase / phosphoglucomutase: algC (ASB7_12630).
(3) D-Glucose 1-phosphate => UDP-glucose. UTP + D-Glucose 1-phosphate <=> Diphosphate + UDP-glucose (R00289, EC 2.7.7.9). Catalysed by UTP--glucose-1-phosphate uridylyltransferase: ASB7_05540.

[Reaction sequence 4]
(1) GDP-mannose => GDP-4-dehydro-6-deoxy-D-mannose. GDP-mannose <=> GDP-4-dehydro-6-deoxy-D-mannose + H2O (R00888, EC 4.2.1.47). Catalysed by GDPmannose 4,6-dehydratase: gmd (ASB7_05710).
(2) GDP-4-dehydro-6-deoxy-D-mannose => GDP-L-fucose. GDP-L-fucose + NADP+ <=> GDP-4-dehydro-6-deoxy-D-mannose + NADPH + H+ (R05692, EC 1.1.1.271). Catalysed by GDP-L-fucose synthase: fcl (ASB7_01310).

[Reaction sequence 5 (genes listed for only part of it)]
(1) UDP-N-acetyl-alpha-D-glucosamine => UDP-2-acetamido-2,6-dideoxy-beta-L-arabino-hexos-4-ulose. UDP-N-acetyl-alpha-D-glucosamine <=> UDP-2-acetamido-2,6-dideoxy-beta-L-arabino-hexos-4-ulose + H2O (R09697, EC 4.2.1.115). Catalysed by UDP-N-acetylglucosamine 4,6-dehydratase: pseB (ASB7_14880).
(2) UDP-2-acetamido-2,6-dideoxy-beta-L-arabino-hexos-4-ulose => UDP-4-amino-4,6-dideoxy-N-acetyl-beta-L-altrosamine. UDP-4-amino-4,6-dideoxy-N-acetyl-beta-L-altrosamine + 2-Oxoglutarate <=> UDP-2-acetamido-2,6-dideoxy-beta-L-arabino-hexos-4-ulose + L-Glutamate (R09825, EC 2.6.1.92). Catalysed by UDP-4-amino-4,6-dideoxy-L-N-acetyl-beta-L-altrosamine transaminase: pseC (ASB7_06800).
(3) UDP-4-amino-4,6-dideoxy-N-acetyl-beta-L-altrosamine => UDP-2,4-bis(acetamido)-2,4,6-trideoxy-beta-L-altropyranose. UDP-4-amino-4,6-dideoxy-N-acetyl-beta-L-altrosamine + Acetyl-CoA <=> UDP-2,4-bis(acetamido)-2,4,6-trideoxy-beta-L-altropyranose + CoA (R09842, EC 2.3.1.202). Catalysed by UDP-4-amino-4,6-dideoxy-N-acetyl-beta-L-altrosamine N-acetyltransferase: pseH (ASB7_09370).
(4) UDP-2,4-bis(acetamido)-2,4,6-trideoxy-beta-L-altropyranose => 2,4-Bis(acetamido)-2,4,6-trideoxy-beta-L-altropyranose. Reaction R09834. No gene is listed for this step.
(5) 2,4-Bis(acetamido)-2,4,6-trideoxy-beta-L-altropyranose => Pseudaminic acid. 2,4-Bis(acetamido)-2,4,6-trideoxy-beta-L-altropyranose + Phosphoenolpyruvate + H2O <=> Pseudaminic acid + Orthophosphate (R09841, EC 2.5.1.97). Catalysed by pseudaminic acid synthase: pseI (ASB7_09380).
(6) Pseudaminic acid => CMP-pseudaminic acid. Reaction R09843. No gene is listed for this step.

[Reaction sequence 6 (genes listed for only part of it)]
(1) D-Ribulose 5-phosphate => D-Arabinose 5-phosphate. D-Arabinose 5-phosphate <=> D-Ribulose 5-phosphate (R01530, EC 5.3.1.13). Catalysed by arabinose-5-phosphate isomerase: ASB7_12250.
(2) D-Arabinose 5-phosphate => 3-Deoxy-D-manno-octulosonate 8-phosphate. 3-Deoxy-D-manno-octulosonate 8-phosphate + Orthophosphate <=> Phosphoenolpyruvate + D-Arabinose 5-phosphate + H2O (R03254, EC 2.5.1.55). Catalysed by 2-dehydro-3-deoxyphosphooctonate aldolase (KDO 8-P synthase): kdsA (ASB7_10380).
(3) 3-Deoxy-D-manno-octulosonate 8-phosphate => 3-Deoxy-D-manno-octulosonate. Reaction R03350. No gene is listed for this step.
(4) 3-Deoxy-D-manno-octulosonate => CMP-3-deoxy-D-manno-octulosonate. CTP + 3-Deoxy-D-manno-octulosonate <=> Diphosphate + CMP-3-deoxy-D-manno-octulosonate (R03351, EC 2.7.7.38). Catalysed by 3-deoxy-manno-octulosonate cytidylyltransferase (CMP-KDO synthetase): kdsB (ASB7_02880).

[Reaction sequence 7 (genes listed for only part of it)]
(1) D-Fructose 6-phosphate <=> D-Mannose 6-phosphate. Reaction R00772. No gene is listed for this step.
(2) D-Mannose 6-phosphate <=> D-Mannose 1-phosphate (R01818, EC 5.4.2.8). Catalysed by phosphomannomutase / phosphoglucomutase: algC.
(3) D-Mannose 1-phosphate => GDP-mannose. GTP + D-Mannose 1-phosphate <=> Diphosphate + GDP-mannose (R00885, EC 2.7.7.13). Catalysed by mannose-1-phosphate guanylyltransferase: ASB7_05700.
(4) GDP-mannose => GDP-4-dehydro-6-deoxy-D-mannose. Reaction R00888 (gmd), as in step 1 of reaction sequence 4.
(5) GDP-4-dehydro-6-deoxy-D-mannose => GDP-4-amino-4,6-dideoxy-alpha-D-mannose. Reaction R10460. No gene is listed for this step.

[Reaction sequence 8 (genes listed for only part of it)]
(1) Sedoheptulose 7-phosphate <=> D-glycero-alpha-D-manno-Heptose 7-phosphate (R09769, EC 5.3.1.28). Catalysed by D-sedoheptulose 7-phosphate isomerase: gmhA.
(2) D-glycero-alpha-D-manno-Heptose 7-phosphate => D-glycero-alpha-D-manno-Heptose 1,7-bisphosphate. Reaction R09770. No gene is listed for this step.
(3) D-glycero-alpha-D-manno-Heptose 1,7-bisphosphate => D-glycero-alpha-D-manno-Heptose 1-phosphate. D-glycero-alpha-D-manno-Heptose 1,7-bisphosphate + H2O <=> D-glycero-alpha-D-manno-Heptose 1-phosphate + Orthophosphate (R09771, EC 3.1.3.83). Catalysed by D-glycero-D-manno-heptose 1,7-bisphosphate phosphatase: gmhB.
(4) D-glycero-alpha-D-manno-Heptose 1-phosphate => GDP-D-glycero-alpha-D-manno-heptose. Reaction R09772. No gene is listed for this step.

[Further reactions]
  CMP-N-acetylneuraminate <=> CMP-N-glycoloylneuraminate. CMP-N-acetylneuraminate + 2 Ferrocytochrome b5 + Oxygen + 2 H+ <=> CMP-N-glycoloylneuraminate + 2 Ferricytochrome b5 + H2O (R01115, EC 1.14.18.2). Catalysed by CMP-N-acetylneuraminate monooxygenase: ASB7_01970.
  UDP-N-acetyl-2-amino-2-deoxy-D-glucuronate => UDP-2-acetamido-2-deoxy-alpha-D-ribo-hex-3-uluronate. UDP-N-acetyl-2-amino-2-deoxy-D-glucuronate + NAD+ <=> UDP-2-acetamido-2-deoxy-alpha-D-ribo-hex-3-uluronate + NADH + H+ (R10140, EC 1.1.1.335). Catalysed by UDP-N-acetyl-2-amino-2-deoxyglucuronate dehydrogenase: ASB7_01280.
  3-Deoxy-D-glycero-D-galacto-non-2-ulopyranosonate 9-phosphate => 3-Deoxy-D-glycero-D-galacto-non-2-ulopyranosonate. 3-Deoxy-D-glycero-D-galacto-non-2-ulopyranosonate 9-phosphate + H2O <=> 3-Deoxy-D-glycero-D-galacto-non-2-ulopyranosonate + Orthophosphate (R11440, EC 3.1.3.103). Catalysed by 3-deoxy-D-glycero-D-galacto-nononate 9-phosphatase: ASB7_00190.
  UDP-glucose <=> UDP-alpha-D-galactose (R00291, EC 5.1.3.2). Catalysed by UDP-glucose 4-epimerase: ASB7_02610.
  alpha-D-Glucose 6-phosphate <=> D-Fructose 6-phosphate (R13199, EC 5.3.1.9). Catalysed by glucose-6-phosphate isomerase: pgi (ASB7_14460).

The pathway described above: Biosynthesis of nucleotide sugars - Helicobacter ailurogastricus
KEGG pathway hail01250
Class: Pathway map

[Modules complete in this genome]
  ADP-LDmanHep biosynthesis, sedoheptulose-7P => ADP-LDmanHep (M00064)
  UDP-Glc biosynthesis, Glc => UDP-Glc (M00549)
  UDP-GlcNAc biosynthesis, prokaryotes, Fru-6P => UDP-GlcNAc (M00909)
  UDP-MurNAc biosynthesis, Fru-6P => UDP-MurNAc (M00995)
  GDP-L-Fuc biosynthesis, GDP-Man => GDP-L-Fuc (M01016)
